One subsystem of AGORA 1.03 Collinsella stercoris DSM 13279, a genome-scale metabolic model of Collinsella stercoris DSM 13279: 3 reactions and 4 genes.

- 2-Oxobutanoate + CoA -> Formate + Propanoyl-CoA in the cytosol. 2-Oxobutanoate formate lyase (EC 2.3.1, 2.3.1.54), encoded by 445975.6.peg.85 and 445975.6.peg.86.
- phosphate + Propanoyl-CoA -> CoA + Propanoyl phosphate in the cytosol. Phosphate acetyltransferase (EC 2.3.1.222, 2.3.1.8), encoded by 445975.6.peg.464.
- ADP + Propanoyl phosphate <-> ATP + propionate in the cytosol. Propionate kinase (EC 2.7.2.15), encoded by 445975.6.peg.462.

Genes: 445975.6.peg.85, 445975.6.peg.86, 445975.6.peg.462, 445975.6.peg.464

Subsystem: Propanoate metabolism